A KEGG organism pathway
Organism: Haloferax volcanii SVX82 (Prokaryotes > Archaea > Methanobacteriota > Haloferax) (part 2 of 6)
Genes are placed on KEGG's reference pathway by orthology. The organism may not use every step.

## Reaction sequence 16
Step 4: LysW-L-glutamate 5-semialdehyde <=> LysW-L-ornithine. LysW-L-glutamate 5-semialdehyde + L-Glutamate <=> LysW-L-ornithine + 2-Oxoglutarate (R10932, EC 2.6.1.-). Catalysed by [amino-group carrier protein]-gamma-(L-lysyl/L-ornithyl)-L-glutamate aminotransferase: argd (SVXHx_0041).
Step 5: LysW-L-ornithine <=> L-Ornithine. LysW-L-ornithine + H2O <=> L-Ornithine + alpha-Aminoadipate carrier protein LysW (R10933, EC 3.5.1.132). Catalysed by [amino group carrier protein]-lysine/ornithine hydrolase: arge (SVXHx_0040).

## Reaction sequence 17 (genes listed for only part of it)
Step 1: D-Galactonate <=> 2-Dehydro-3-deoxy-D-galactonate. D-Galactonate <=> 2-Dehydro-3-deoxy-D-galactonate + H2O (R03033, EC 4.2.1.140, 4.2.1.6). Catalysed by galactonate dehydratase: dgod (SVXHx_4190); gluconate/galactonate dehydratase: gnad.
Step 2: 2-Dehydro-3-deoxy-D-galactonate <=> 2-Dehydro-3-deoxy-6-phospho-D-galactonate. Reaction R03387. No gene is listed for this step.
Step 3: 2-Dehydro-3-deoxy-6-phospho-D-galactonate <=> D-Glyceraldehyde 3-phosphate. 2-Dehydro-3-deoxy-6-phospho-D-galactonate <=> Pyruvate + D-Glyceraldehyde 3-phosphate (R01064, EC 4.1.2.55). Catalysed by 2-dehydro-3-deoxy-phosphogluconate/2-dehydro-3-deoxy-6-phosphogalactonate aldolase: eda.
Step 4: D-Glyceraldehyde 3-phosphate <=> 3-Phospho-D-glyceroyl phosphate. Reaction R01061 (gapa, gap2), as in step 2 of reaction sequence 7. Alternatively: Reaction R01063 (gap2), as in step 2 of reaction sequence 7.
Step 5: 3-Phospho-D-glyceroyl phosphate <=> 3-Phospho-D-glycerate. Reaction R01512 (pgk), as in step 3 of reaction sequence 7.

## Reaction sequence 18
Step 1: GTP <=> (8S)-3',8-Cyclo-7,8-dihydroguanosine 5'-triphosphate. GTP + S-Adenosyl-L-methionine + Reduced acceptor <=> (8S)-3',8-Cyclo-7,8-dihydroguanosine 5'-triphosphate + 5'-Deoxyadenosine + L-Methionine + Acceptor (R09394, EC 4.1.99.22). Catalysed by GTP 3',8-cyclase: moaa (SVXHx_1814).
Step 2: (8S)-3',8-Cyclo-7,8-dihydroguanosine 5'-triphosphate <=> Precursor Z. (8S)-3',8-Cyclo-7,8-dihydroguanosine 5'-triphosphate + H2O <=> Precursor Z + Diphosphate (R11372, EC 4.6.1.17). Catalysed by cyclic pyranopterin monophosphate synthase: moac (SVXHx_1313).
Step 3: Precursor Z <=> Molybdopterin. Precursor Z + 2 Thiocarboxy-[sulfur-carrier protein] <=> Molybdopterin + 2 Sulfur-carrier protein (R09395, EC 2.8.1.12). Catalysed by molybdopterin synthase catalytic subunit: moae (SVXHx_2753).
Step 4: Molybdopterin <=> Adenylated molybdopterin. ATP + Molybdopterin <=> Diphosphate + Adenylated molybdopterin (R09726, EC 2.7.7.75). Catalysed by molybdopterin adenylyltransferase: moab (SVXHx_1953).
Step 5: Adenylated molybdopterin <=> Molybdoenzyme molybdenum cofactor. Adenylated molybdopterin + Molybdate <=> Molybdoenzyme molybdenum cofactor + AMP + H2O (R09735, EC 2.10.1.1). Catalysed by molybdopterin molybdotransferase: moea (SVXHx_2307), moea2 (SVXHx_2308).

## Reaction sequence 19 (genes listed for only part of it)
Step 1: Glycine + NAD+ <=> ADP-5-ethyl-4-methylthiazole-2-carboxylate. NAD+ + Glycine + Hydrogen sulfide <=> Nicotinamide + ADP-5-ethyl-4-methylthiazole-2-carboxylate + 3 H2O (R12026, EC 2.4.2.59). Catalysed by sulfide-dependent adenosine diphosphate thiazole synthase: thi4 (SVXHx_0624).
Step 2: ADP-5-ethyl-4-methylthiazole-2-carboxylate <=> 2-(2-Carboxy-4-methylthiazol-5-yl)ethyl phosphate. Reaction R10711. No gene is listed for this step.
Step 3: New starting compound: Aminoimidazole ribotide <=> 4-Amino-2-methyl-5-(phosphooxymethyl)pyrimidine. Aminoimidazole ribotide + S-Adenosyl-L-methionine <=> 4-Amino-2-methyl-5-(phosphooxymethyl)pyrimidine + 5'-Deoxyadenosine + L-Methionine + Formate + CO (R03472, EC 4.1.99.17). Catalysed by phosphomethylpyrimidine synthase: thiC (SVXHx_2415).
Step 4: 4-Amino-2-methyl-5-(phosphooxymethyl)pyrimidine <=> 4-Amino-5-hydroxymethyl-2-methylpyrimidine diphosphate. ATP + 4-Amino-2-methyl-5-(phosphooxymethyl)pyrimidine <=> ADP + 4-Amino-5-hydroxymethyl-2-methylpyrimidine diphosphate (R04509, EC 2.7.4.7). Catalysed by hydroxymethylpyrimidine/phosphomethylpyrimidine kinase: thiD (SVXHx_1933).
Step 5: 4-Amino-5-hydroxymethyl-2-methylpyrimidine diphosphate + 2-(2-Carboxy-4-methylthiazol-5-yl)ethyl phosphate <=> Thiamin monophosphate. 4-Amino-5-hydroxymethyl-2-methylpyrimidine diphosphate + 2-(2-Carboxy-4-methylthiazol-5-yl)ethyl phosphate <=> Thiamin monophosphate + Diphosphate + CO2 (R10712, EC 2.5.1.3). Catalysed by thiamine-phosphate pyrophosphorylase: thiE (SVXHx_1931).
Step 6: Thiamin monophosphate <=> Thiamin diphosphate. ATP + Thiamin monophosphate <=> ADP + Thiamin diphosphate (R00617, EC 2.7.4.16). Catalysed by thiamine-monophosphate kinase: thiL (SVXHx_2756).

## Reaction sequence 20
Step 1: IMP <=> N6-(1,2-Dicarboxyethyl)-AMP. GTP + IMP + L-Aspartate <=> GDP + Orthophosphate + N6-(1,2-Dicarboxyethyl)-AMP (R01135, EC 6.3.4.4). Catalysed by adenylosuccinate synthase: pura (SVXHx_1086).
Step 2: N6-(1,2-Dicarboxyethyl)-AMP <=> AMP. N6-(1,2-Dicarboxyethyl)-AMP <=> Fumarate + AMP (R01083, EC 4.3.2.2). Catalysed by adenylosuccinate lyase: purb.
Step 3: AMP <=> ADP. ATP + AMP <=> 2 ADP (R00127, EC 2.7.4.3). Catalysed by adenylate kinase: adk (SVXHx_2106); adenylate kinase: fap7 (SVXHx_1256).
Step 4: ADP <=> ATP. ATP + NDP <=> ADP + Nucleoside triphosphate (R00331, EC 2.7.4.6). Catalysed by nucleoside-diphosphate kinase: ndk.

## Reaction sequence 21 (genes listed for only part of it)
Step 1: L-Histidine <=> Urocanate. L-Histidine <=> Urocanate + Ammonia (R01168, EC 4.3.1.3). Catalysed by histidine ammonia-lyase: huth (SVXHx_4071).
Step 2: Urocanate <=> 4-Imidazolone-5-propanoate. 4-Imidazolone-5-propanoate <=> Urocanate + H2O (R02914, EC 4.2.1.49). Catalysed by urocanate hydratase: hutu (SVXHx_4068).
Step 3: 4-Imidazolone-5-propanoate <=> N-Formimino-L-glutamate. 4-Imidazolone-5-propanoate + H2O <=> N-Formimino-L-glutamate (R02288, EC 3.5.2.7). Catalysed by imidazolonepropionase: huti (SVXHx_4070).
Step 4: N-Formimino-L-glutamate <=> N-Formyl-L-glutamate. Reaction R02286. No gene is listed for this step.
Step 5: N-Formyl-L-glutamate <=> L-Glutamate. Reaction R00525. No gene is listed for this step.
Alternative to steps 4-5: N-Formimino-L-glutamate <=> L-Glutamate. N-Formimino-L-glutamate + H2O <=> L-Glutamate + Formamide (R02285, EC 3.5.3.8). Catalysed by formiminoglutamase: hutg (SVXHx_4069).

## Reaction sequence 22
Step 1: Pyruvate <=> (R)-2-Methylmalate. Acetyl-CoA + Pyruvate + H2O <=> (R)-2-Methylmalate + CoA (R07399, EC 2.3.3.21). Catalysed by (R)-citramalate synthase: cima (SVXHx_0603).
Step 2: (R)-2-Methylmalate <=> 2-Methylmaleate. (R)-2-Methylmalate <=> 2-Methylmaleate + H2O (R03896, EC 4.2.1.35). Catalysed by 3-isopropylmalate/(R)-2-methylmalate dehydratase large subunit: leuc (SVXHx_1454), leuc (SVXHx_4063); 3-isopropylmalate/(R)-2-methylmalate dehydratase small subunit: leud (SVXHx_1453), leud (SVXHx_4064).
Step 3: 2-Methylmaleate <=> D-erythro-3-Methylmalate. 2-Methylmaleate + H2O <=> D-erythro-3-Methylmalate (R03898, EC 4.2.1.35). Catalysed by 3-isopropylmalate/(R)-2-methylmalate dehydratase large subunit: leuc; 3-isopropylmalate/(R)-2-methylmalate dehydratase small subunit: leud.
Step 4: D-erythro-3-Methylmalate <=> 2-Oxobutanoate. 2-Oxobutanoate + CO2 + NADH + H+ <=> D-erythro-3-Methylmalate + NAD+ (R00994, EC 1.1.1.85). Catalysed by 3-isopropylmalate dehydrogenase: leub (SVXHx_1452).

## Reaction sequence 23
Step 1: Glycine + Lipoylprotein <=> [Protein]-S8-aminomethyldihydrolipoyllysine + CO2 (R03425, EC 1.4.4.2). Catalysed by glycine cleavage system P protein (glycine dehydrogenase) subunit 1: gcvp (SVXHx_2204); glycine cleavage system P protein (glycine dehydrogenase) subunit 2: gcvp2 (SVXHx_2205).
Step 2: [Protein]-S8-aminomethyldihydrolipoyllysine + Tetrahydrofolate <=> Dihydrolipoylprotein + 5,10-Methylenetetrahydrofolate + Ammonia (R04125, EC 2.1.2.10). Catalysed by glycine cleavage system T protein (aminomethyltransferase): gcvt (SVXHx_0354), gcvt2 (SVXHx_2202).
Step 3: Dihydrolipoylprotein <=> Lipoylprotein. Dihydrolipoylprotein + NAD+ <=> Lipoylprotein + NADH + H+ (R03815, EC 1.8.1.4). Catalysed by dihydrolipoyl dehydrogenase: pdhd.
Step 4: From the substrate of step 2: Glycine + Tetrahydrofolate <=> Ammonia + 5,10-Methylenetetrahydrofolate. Glycine + Tetrahydrofolate + NAD+ <=> 5,10-Methylenetetrahydrofolate + Ammonia + CO2 + NADH + H+ (R01221, EC 1.4.1.27). Catalysed by glycine cleavage system P protein (glycine dehydrogenase) subunit 1: gcvp; glycine cleavage system P protein (glycine dehydrogenase) subunit 2: gcvp2; dihydrolipoyl dehydrogenase: pdhd; glycine cleavage system T protein (aminomethyltransferase): gcvt, gcvt2; glycine cleavage system H protein: gcvh (SVXHx_2203).

## Reaction sequence 24
Step 1: 3-Methyl-2-oxobutanoic acid + Acetyl-CoA <=> alpha-Isopropylmalate. alpha-Isopropylmalate + CoA <=> Acetyl-CoA + 3-Methyl-2-oxobutanoic acid + H2O (R01213, EC 2.3.3.13). Catalysed by 2-isopropylmalate synthase: leua (SVXHx_1459).
Step 2: alpha-Isopropylmalate => (2R,3S)-3-Isopropylmalate. alpha-Isopropylmalate <=> 2-Isopropylmaleate + H2O (R03968, EC 4.2.1.33). Catalysed by 3-isopropylmalate/(R)-2-methylmalate dehydratase large subunit: leuc; 3-isopropylmalate/(R)-2-methylmalate dehydratase small subunit: leud. Then: (2R,3S)-3-Isopropylmalate <=> 2-Isopropylmaleate + H2O (R04001, EC 4.2.1.33). Catalysed by 3-isopropylmalate/(R)-2-methylmalate dehydratase large subunit: leuc; 3-isopropylmalate/(R)-2-methylmalate dehydratase small subunit: leud.
Step 3: (2R,3S)-3-Isopropylmalate <=> 4-Methyl-2-oxopentanoate. (2R,3S)-3-Isopropylmalate + NAD+ <=> (2S)-2-Isopropyl-3-oxosuccinate + NADH + H+ (R04426, EC 1.1.1.85). Catalysed by 3-isopropylmalate dehydrogenase: leub. Then: 4-Methyl-2-oxopentanoate + CO2 <=> (2S)-2-Isopropyl-3-oxosuccinate (R01652). Non-enzymatic.

## Reaction sequence 25
Step 1: Siroheme <=> 12,18-Didecarboxysiroheme. Siroheme <=> 12,18-Didecarboxysiroheme + 2 CO2 (R12000, EC 4.1.1.111). Catalysed by siroheme decarboxylase: ahbb (SVXHx_2299), ahba (SVXHx_2341).
Step 2: 12,18-Didecarboxysiroheme <=> Fe-coproporphyrin III (R12001). Catalysed by Fe-coproporphyrin III synthase: SVXHx_1075.
Step 3: Fe-coproporphyrin III <=> Heme. Fe-coproporphyrin III + 2 S-Adenosyl-L-methionine <=> Heme + 2 CO2 + 2 5'-Deoxyadenosine + 2 L-Methionine (R12002, EC 1.3.98.6). Catalysed by AdoMet-dependent heme synthase: ahbd (SVXHx_2429). Alternatively: Fe-coproporphyrin III + 2 Hydrogen peroxide <=> Heme + 2 CO2 + 4 H2O (R11522, EC 1.3.98.5). Catalysed by hydrogen peroxide-dependent heme synthase: hemq (SVXHx_2746).

## Reaction sequence 26
Step 1: D-Fructose 6-phosphate <=> D-Glucosamine 6-phosphate. L-Glutamine + D-Fructose 6-phosphate <=> L-Glutamate + D-Glucosamine 6-phosphate (R00768, EC 2.6.1.16). Catalysed by glutamine---fructose-6-phosphate transaminase (isomerizing): glms (SVXHx_2521), glms (SVXHx_4038).
Step 2: D-Glucosamine 6-phosphate <=> alpha-D-Glucosamine 1-phosphate. alpha-D-Glucosamine 1-phosphate <=> D-Glucosamine 6-phosphate (R02060, EC 5.4.2.10). Catalysed by phosphoglucosamine mutase: glmm (SVXHx_2525), glmm (SVXHx_4031).
Step 3: alpha-D-Glucosamine 1-phosphate <=> N-Acetyl-alpha-D-glucosamine 1-phosphate. Acetyl-CoA + alpha-D-Glucosamine 1-phosphate <=> CoA + N-Acetyl-alpha-D-glucosamine 1-phosphate (R05332, EC 2.3.1.157). Catalysed by UDP-N-acetylglucosamine diphosphorylase / glucose-1-phosphate thymidylyltransferase / UDP-N-acetylgalactosamine diphosphorylase / glucosamine-1-phosphate N-acetyltransferase / galactosamine-1-phosphate N-acetyltransferase: SVXHx_2523, SVXHx_4046.
Step 4: N-Acetyl-alpha-D-glucosamine 1-phosphate <=> UDP-N-acetyl-alpha-D-glucosamine. UTP + N-Acetyl-alpha-D-glucosamine 1-phosphate <=> Diphosphate + UDP-N-acetyl-alpha-D-glucosamine (R00416, EC 2.7.7.23). Catalysed by UDP-N-acetylglucosamine diphosphorylase / glucose-1-phosphate thymidylyltransferase / UDP-N-acetylgalactosamine diphosphorylase / glucosamine-1-phosphate N-acetyltransferase / galactosamine-1-phosphate N-acetyltransferase: SVXHx_2523, SVXHx_4046.

## Reaction sequence 27
Step 1: 5-(2-Hydroxyethyl)-4-methylthiazole <=> 4-Methyl-5-(2-phosphooxyethyl)thiazole. ATP + 5-(2-Hydroxyethyl)-4-methylthiazole <=> ADP + 4-Methyl-5-(2-phosphooxyethyl)thiazole (R04448, EC 2.7.1.50). Catalysed by hydroxyethylthiazole kinase: thiM (SVXHx_1932).
Step 2: New starting compound: 4-Amino-5-hydroxymethyl-2-methylpyrimidine <=> 4-Amino-2-methyl-5-(phosphooxymethyl)pyrimidine. ATP + 4-Amino-5-hydroxymethyl-2-methylpyrimidine <=> ADP + 4-Amino-2-methyl-5-(phosphooxymethyl)pyrimidine (R03471, EC 2.7.1.49). Catalysed by hydroxymethylpyrimidine/phosphomethylpyrimidine kinase: thiD.
Step 3: 4-Amino-2-methyl-5-(phosphooxymethyl)pyrimidine <=> 4-Amino-5-hydroxymethyl-2-methylpyrimidine diphosphate. Reaction R04509 (thiD), as in step 4 of reaction sequence 19.
Step 4: 4-Amino-5-hydroxymethyl-2-methylpyrimidine diphosphate + 4-Methyl-5-(2-phosphooxyethyl)thiazole <=> Thiamin monophosphate. 4-Amino-5-hydroxymethyl-2-methylpyrimidine diphosphate + 4-Methyl-5-(2-phosphooxyethyl)thiazole <=> Diphosphate + Thiamin monophosphate (R03223, EC 2.5.1.3). Catalysed by thiamine-phosphate pyrophosphorylase: thiE.

## Reaction sequence 28
Step 1: Dimethylallyl diphosphate + Isopentenyl diphosphate <=> Geranyl diphosphate. Dimethylallyl diphosphate + Isopentenyl diphosphate <=> Diphosphate + Geranyl diphosphate (R01658, EC 2.5.1.1). Catalysed by geranylgeranyl diphosphate synthase, type I: ispa (SVXHx_0284), idsa (SVXHx_1876).
Step 2: Geranyl diphosphate + Isopentenyl diphosphate <=> trans,trans-Farnesyl diphosphate. Geranyl diphosphate + Isopentenyl diphosphate <=> Diphosphate + trans,trans-Farnesyl diphosphate (R02003, EC 2.5.1.10). Catalysed by geranylgeranyl diphosphate synthase, type I: ispa, idsa.
Step 3: trans,trans-Farnesyl diphosphate + Isopentenyl diphosphate <=> Geranylgeranyl diphosphate. trans,trans-Farnesyl diphosphate + Isopentenyl diphosphate <=> Diphosphate + Geranylgeranyl diphosphate (R02061, EC 2.5.1.29). Catalysed by geranylgeranyl diphosphate synthase, type I: ispa, idsa.

## Reaction sequence 29
Step 1: L-Glutamate <=> L-Glutamyl 5-phosphate. ATP + L-Glutamate <=> ADP + L-Glutamyl 5-phosphate (R00239, EC 2.7.2.11). Catalysed by glutamate 5-kinase: prob (SVXHx_1337).
Step 2: L-Glutamyl 5-phosphate <=> L-Glutamate 5-semialdehyde. L-Glutamate 5-semialdehyde + Orthophosphate + NADP+ <=> L-Glutamyl 5-phosphate + NADPH + H+ (R03313, EC 1.2.1.41). Catalysed by glutamate-5-semialdehyde dehydrogenase: proa (SVXHx_1336).
Step 3: L-Glutamate 5-semialdehyde <=> (S)-1-Pyrroline-5-carboxylate. L-Glutamate 5-semialdehyde <=> (S)-1-Pyrroline-5-carboxylate + H2O (R03314). Non-enzymatic.
Step 4: (S)-1-Pyrroline-5-carboxylate <=> L-Proline. L-Proline + NADP+ <=> (S)-1-Pyrroline-5-carboxylate + NADPH + H+ (R01251, EC 1.5.1.2). Catalysed by pyrroline-5-carboxylate reductase: proc (SVXHx_1338).

## Reaction sequence 30
Step 1: Propanoyl-CoA <=> (S)-Methylmalonyl-CoA. ATP + Propanoyl-CoA + HCO3- <=> ADP + Orthophosphate + (S)-Methylmalonyl-CoA (R01859, EC 6.4.1.3). Catalysed by acetyl-CoA/propionyl-CoA/long-chain acyl-CoA carboxylase, biotin carboxylase, biotin carboxyl carrier protein: pcca (SVXHx_2116); acetyl-CoA/propionyl-CoA carboxylase carboxyl transferase subunit: pccb (SVXHx_2131); acetyl-CoA/propionyl-CoA carboxylase, PccX subunit: pccx (SVXHx_2130).
Step 2: (S)-Methylmalonyl-CoA <=> (R)-Methylmalonyl-CoA. (R)-Methylmalonyl-CoA <=> (S)-Methylmalonyl-CoA (R02765, EC 5.1.99.1). Catalysed by methylmalonyl-CoA/ethylmalonyl-CoA epimerase: mce (SVXHx_1342), gloa2 (SVXHx_4113).
Step 3: (R)-Methylmalonyl-CoA <=> Succinyl-CoA (R00833, EC 5.4.99.2). Catalysed by methylmalonyl-CoA mutase, N-terminal domain: mcma2 (SVXHx_0848), mmca1 (SVXHx_1346); methylmalonyl-CoA mutase, C-terminal domain: mcma (SVXHx_0789).

## Reaction sequence 31
Step 1: Pyruvate + Thiamin diphosphate => 2-(alpha-Hydroxyethyl)thiamine diphosphate. Pyruvate + Thiamin diphosphate <=> 2-(alpha-Hydroxyethyl)thiamine diphosphate + CO2 (R00014, EC 1.2.4.1, 2.2.1.6). Catalysed by pyruvate dehydrogenase E1 component subunit alpha: pdha (SVXHx_2359), pdha2 (SVXHx_2877); pyruvate dehydrogenase E1 component subunit beta: pdhb (SVXHx_2878); acetolactate synthase I/II/III large subunit: ilvb; acetolactate synthase I/III small subunit: ilvn.
Step 2: 2-(alpha-Hydroxyethyl)thiamine diphosphate + Enzyme N6-(lipoyl)lysine <=> [Dihydrolipoyllysine-residue acetyltransferase] S-acetyldihydrolipoyllysine + Thiamin diphosphate (R03270, EC 1.2.4.1). Catalysed by pyruvate dehydrogenase E1 component subunit alpha: pdha, pdha2; pyruvate dehydrogenase E1 component subunit beta: pdhb.
Step 3: [Dihydrolipoyllysine-residue acetyltransferase] S-acetyldihydrolipoyllysine => Acetyl-CoA + Enzyme N6-(dihydrolipoyl)lysine. Acetyl-CoA + Enzyme N6-(dihydrolipoyl)lysine <=> CoA + [Dihydrolipoyllysine-residue acetyltransferase] S-acetyldihydrolipoyllysine (R02569, EC 2.3.1.12). Catalysed by pyruvate dehydrogenase E2 component (dihydrolipoyllysine-residue acetyltransferase): pdhc (SVXHx_2879).
Alternative to steps 1-3: Pyruvate <=> Acetyl-CoA. Pyruvate + CoA + NAD+ <=> Acetyl-CoA + CO2 + NADH + H+ (R00209, EC 1.2.1.104). Catalysed by pyruvate dehydrogenase E1 component subunit alpha: pdha, pdha2; pyruvate dehydrogenase E1 component subunit beta: pdhb; dihydrolipoyl dehydrogenase: pdhd; pyruvate dehydrogenase E2 component (dihydrolipoyllysine-residue acetyltransferase): pdhc. Alternatively: 2 Reduced ferredoxin + Acetyl-CoA + CO2 + 2 H+ <=> 2 Oxidized ferredoxin + Pyruvate + CoA (R01196, EC 1.2.7.1, 1.2.7.11). Catalysed by pyruvate ferredoxin oxidoreductase alpha subunit: pora2 (SVXHx_1266); pyruvate ferredoxin oxidoreductase beta subunit: porb2 (SVXHx_1265); 2-oxoglutarate/2-oxoacid ferredoxin oxidoreductase subunit alpha: pora; 2-oxoglutarate/2-oxoacid ferredoxin oxidoreductase subunit beta: porb.
Step 4: Enzyme N6-(dihydrolipoyl)lysine <=> Enzyme N6-(lipoyl)lysine. Reaction R07618 (pdhd), as in step 6 of reaction sequence 1.

## Reaction sequence 32
Step 1: Carbamoyl phosphate + L-Ornithine <=> L-Citrulline. Carbamoyl phosphate + L-Ornithine <=> Orthophosphate + L-Citrulline (R01398, EC 2.1.3.3). Catalysed by ornithine carbamoyltransferase: argf (SVXHx_0039).
Step 2: L-Citrulline + L-Aspartate <=> N-(L-Arginino)succinate. ATP + L-Citrulline + L-Aspartate <=> AMP + Diphosphate + N-(L-Arginino)succinate (R01954, EC 6.3.4.5). Catalysed by argininosuccinate synthase: argg (SVXHx_0047).
Step 3: N-(L-Arginino)succinate <=> L-Arginine + Fumarate. N-(L-Arginino)succinate <=> Fumarate + L-Arginine (R01086, EC 4.3.2.1). Catalysed by argininosuccinate lyase: argh (SVXHx_0046).

## Reaction sequence 33
Step 1: L-Serine <=> O-Acetyl-L-serine. L-Serine + Acetyl-CoA <=> O-Acetyl-L-serine + CoA (R00586, EC 2.3.1.30). Catalysed by serine O-acetyltransferase: cyse (SVXHx_2613).
Step 2: O-Acetyl-L-serine + Hydrogen sulfide <=> L-Cysteine. O-Acetyl-L-serine + Hydrogen sulfide <=> L-Cysteine + Acetate (R00897, EC 2.5.1.47). Catalysed by cysteine synthase: cysk (SVXHx_1389), cysk2 (SVXHx_1602).

## Reaction sequence 34
Step 1: Nitrate <=> Nitrite. Nitrite + Acceptor + H2O <=> Nitrate + Reduced acceptor (R00798, EC 1.7.99.-). Catalysed by assimilatory nitrate reductase catalytic subunit: nasa (SVXHx_2709).
Step 2: Nitrite <=> Ammonia. Ammonia + 2 H2O + 6 Oxidized ferredoxin <=> Nitrite + 6 Reduced ferredoxin + 6 H+ (R00790, EC 1.7.7.1). Catalysed by ferredoxin-nitrite reductase: nira (SVXHx_2707), nira2 (SVXHx_2775).

## Reaction sequence 35
Step 1: UDP-N-acetyl-alpha-D-glucosamine <=> UDP-N-acetyl-D-mannosamine (R00420, EC 5.1.3.14). Catalysed by UDP-N-acetylglucosamine 2-epimerase (non-hydrolysing): wecB (SVXHx_2511), wecB (SVXHx_4252).
Step 2: UDP-N-acetyl-D-mannosamine <=> UDP-N-acetyl-D-mannosaminouronate. UDP-N-acetyl-D-mannosamine + 2 NAD+ + H2O <=> UDP-N-acetyl-D-mannosaminouronate + 2 NADH + 2 H+ (R03317, EC 1.1.1.336). Catalysed by UDP-N-acetyl-D-mannosaminuronic acid dehydrogenase: wecC (SVXHx_2512), wecC (SVXHx_4251).

## Reaction sequence 36 (genes listed for only part of it)
Step 1: Acetyl-CoA <=> Pyruvate. Reaction R01196 (pora2, porb2, pora, porb), as in the alternative to steps 1-3 of reaction sequence 31.
Step 2: Pyruvate <=> Phosphoenolpyruvate. ATP + Pyruvate + H2O <=> AMP + Phosphoenolpyruvate + Orthophosphate (R00199, EC 2.7.9.2). Catalysed by pyruvate, water dikinase: ppsa (SVXHx_0770).
Step 3: Phosphoenolpyruvate <=> Oxaloacetate. Orthophosphate + Oxaloacetate <=> H2O + Phosphoenolpyruvate + CO2 (R00345, EC 4.1.1.31). Catalysed by phosphoenolpyruvate carboxylase: ppc (SVXHx_1977).
Step 4: Oxaloacetate <=> (S)-Malate. Reaction R00342 (mdh), as in step 10 of reaction sequence 1.
Step 5: (S)-Malate <=> Fumarate. Reaction R01082 (fumc), as in step 9 of reaction sequence 1.
Step 6: Fumarate <=> Succinate. Reaction R02164 (sdhA, sdhB, sdhC, sdhD), as in step 8 of reaction sequence 1.
Step 7: Succinate <=> Succinyl-CoA. Reaction R00405 (sucD, sucC), as in step 7 of reaction sequence 1.
Step 8: Succinyl-CoA <=> 2-Oxoglutarate. Reaction R01197 (pora, porb), as in the alternative to steps 4-5 of reaction sequence 1.
Step 9: 2-Oxoglutarate <=> Isocitrate. Reaction R00267 (icd), as in step 3 of reaction sequence 1.
Step 10: Isocitrate <=> cis-Aconitate. Reaction R01900 (acna, acna2), as in step 2 of reaction sequence 1.
Step 11: cis-Aconitate <=> Citrate. Reaction R01325 (acna, acna2), as in step 2 of reaction sequence 1.
Step 12: Citrate <=> (3S)-Citryl-CoA. Reaction R01322. No gene is listed for this step.
Step 13: (3S)-Citryl-CoA <=> Oxaloacetate + Acetyl-CoA. Reaction R00354. No gene is listed for this step.

## Reaction sequence 37 (genes listed for only part of it)
Step 1: Uroporphyrinogen III <=> Precorrin 2. 2 S-Adenosyl-L-methionine + Uroporphyrinogen III <=> 2 S-Adenosyl-L-homocysteine + Precorrin 2 (R03194, EC 2.1.1.107). Catalysed by uroporphyrin-III C-methyltransferase: cysg (SVXHx_0074).
Step 2: Precorrin 2 <=> Sirohydrochlorin. Precorrin 2 + NAD+ <=> Sirohydrochlorin + NADH + H+ (R03947, EC 1.3.1.76). Catalysed by precorrin-2 dehydrogenase: sirC (SVXHx_2300).
Step 3: Sirohydrochlorin <=> Cobalt-sirohydrochlorin. Sirohydrochlorin + Cobalt ion <=> Cobalt-sirohydrochlorin + 2 H+ (R05807, EC 4.99.1.3). Catalysed by sirohydrochlorin cobaltochelatase: cbix (SVXHx_1082), cbix (SVXHx_3418).
Step 4: Cobalt-sirohydrochlorin <=> Cobalt-factor III. Cobalt-sirohydrochlorin + S-Adenosyl-L-methionine <=> Cobalt-factor III + S-Adenosyl-L-homocysteine (R05808, EC 2.1.1.151). Catalysed by precorrin-2/cobalt-factor-2 C20-methyltransferase: cbil (SVXHx_3411).
Step 5: Cobalt-factor III <=> Cobalt-precorrin 4. S-Adenosyl-L-methionine + Cobalt-factor III + Reduced acceptor <=> S-Adenosyl-L-homocysteine + Cobalt-precorrin 4 + Acceptor (R11580, EC 2.1.1.272). Catalysed by precorrin-3B C17-methyltransferase / cobalt-factor III methyltransferase: cbih (SVXHx_3414), cbih2 (SVXHx_3415).
Step 6: Cobalt-precorrin 4 <=> Cobalt-precorrin 5A. Cobalt-precorrin 4 + S-Adenosyl-L-methionine <=> Cobalt-precorrin 5A + S-Adenosyl-L-homocysteine (R05810, EC 2.1.1.271). Catalysed by precorrin-4/cobalt-precorrin-4 C11-methyltransferase: cbif (SVXHx_3412).
Step 7: Cobalt-precorrin 5A <=> Cobalt-precorrin 5B. Cobalt-precorrin 5A + H2O <=> Cobalt-precorrin 5B + Acetaldehyde (R07772, EC 3.7.1.12). Catalysed by cobalt-precorrin 5A hydrolase: cbig (SVXHx_3413).
Step 8: Cobalt-precorrin 5B <=> Cobalt-precorrin 6. Reaction R07773. No gene is listed for this step.
Step 9: Cobalt-precorrin 6 <=> Cobalt-dihydro-precorrin 6. Reaction R05812. No gene is listed for this step.
Step 10: Cobalt-dihydro-precorrin 6 <=> Cobalt-precorrin 7. Cobalt-dihydro-precorrin 6 + S-Adenosyl-L-methionine <=> Cobalt-precorrin 7 + S-Adenosyl-L-homocysteine + CO2 (R07774, EC 2.1.1.196). Catalysed by cobalt-precorrin-6B (C15)-methyltransferase: cbit (SVXHx_3410).
Step 11: Cobalt-precorrin 7 <=> Cobalt-precorrin 8. Cobalt-precorrin 7 + S-Adenosyl-L-methionine <=> Cobalt-precorrin 8 + S-Adenosyl-L-homocysteine (R07775, EC 2.1.1.289). Catalysed by cobalt-precorrin-7 (C5)-methyltransferase: cbie (SVXHx_3424).
Step 12: Cobalt-precorrin 8 <=> Cobyrinate (R05814, EC 5.4.99.60). Catalysed by precorrin-8X/cobalt-precorrin-8 methylmutase: cbic (SVXHx_3423).
Step 13: Cobyrinate <=> Cob(II)yrinate a,c diamide. Cobyrinate + 2 L-Glutamine + 2 ATP + 2 H2O <=> Cob(II)yrinate a,c diamide + 2 L-Glutamate + 2 ADP + 2 Orthophosphate (R05815, EC 6.3.5.11). Catalysed by cobyrinic acid a,c-diamide synthase: cobb (SVXHx_4143).

## Reaction sequence 38 (genes listed for only part of it)
Step 1: Acetyl-CoA <=> Pyruvate. Reaction R01196 (pora2, porb2, pora, porb), as in the alternative to steps 1-3 of reaction sequence 31.
Step 2: Pyruvate <=> Phosphoenolpyruvate. Reaction R00199 (ppsa), as in step 2 of reaction sequence 36.
Step 3: Phosphoenolpyruvate <=> Oxaloacetate. Reaction R00345 (ppc), as in step 3 of reaction sequence 36.
Step 4: Oxaloacetate <=> (S)-Malate. Reaction R00342 (mdh), as in step 10 of reaction sequence 1.
Step 5: (S)-Malate <=> Fumarate. Reaction R01082 (fumc), as in step 9 of reaction sequence 1.
Step 6: Fumarate <=> Succinate. Reaction R02164 (sdhA, sdhB, sdhC, sdhD), as in step 8 of reaction sequence 1.
Step 7: Succinate <=> Succinyl-CoA. Reaction R00405 (sucD, sucC), as in step 7 of reaction sequence 1.
Step 8: Succinyl-CoA <=> Succinate semialdehyde. Reaction R09280. No gene is listed for this step.
Step 9: Succinate semialdehyde <=> 4-Hydroxybutanoic acid. Reaction R09281. No gene is listed for this step.
Step 10: 4-Hydroxybutanoic acid <=> 4-Hydroxybutyryl-CoA. Reaction R09279. No gene is listed for this step.
Step 11: 4-Hydroxybutyryl-CoA <=> Crotonoyl-CoA. Reaction R10782. No gene is listed for this step.
Step 12: Crotonoyl-CoA <=> (S)-3-Hydroxybutanoyl-CoA. (S)-3-Hydroxybutanoyl-CoA <=> Crotonoyl-CoA + H2O (R03026, EC 4.2.1.150, 4.2.1.17). Catalysed by short-chain-enoyl-CoA hydratase: crt (SVXHx_1353); enoyl-CoA hydratase / 3-hydroxyacyl-CoA dehydrogenase: fadb2 (SVXHx_1787).
Step 13: (S)-3-Hydroxybutanoyl-CoA <=> Acetoacetyl-CoA. (S)-3-Hydroxybutanoyl-CoA + NAD+ <=> Acetoacetyl-CoA + NADH + H+ (R01975, EC 1.1.1.35). Catalysed by enoyl-CoA hydratase / 3-hydroxyacyl-CoA dehydrogenase: fadb2.
Step 14: Acetoacetyl-CoA <=> Acetyl-CoA. Reaction R00238 (atob, atob2, acab, fada), as in step 1 of reaction sequence 8.

## Reaction sequence 39 (genes listed for only part of it)
Step 1: alpha-D-Glucose <=> alpha-D-Glucose 6-phosphate. ATP + alpha-D-Glucose <=> ADP + alpha-D-Glucose 6-phosphate (R01786, EC 2.7.1.2). Catalysed by glucokinase: glk (SVXHx_0360).
Step 2: alpha-D-Glucose 6-phosphate <=> D-Fructose 6-phosphate (R13199, EC 5.3.1.9). Catalysed by glucose-6-phosphate isomerase: pgi (SVXHx_2653).
Step 3: D-Fructose 6-phosphate <=> D-Fructose 1,6-bisphosphate. Reaction R00756 or R05805. No gene is listed for this step.
Step 4: D-Fructose 1,6-bisphosphate <=> Glycerone phosphate + D-Glyceraldehyde 3-phosphate (R01068, EC 4.1.2.13). Catalysed by fructose-bisphosphate aldolase, class II: fba (SVXHx_1444); fructose-bisphosphate aldolase, class I: fbab (SVXHx_2465); fructose-bisphosphate aldolase / 2-amino-3,7-dideoxy-D-threo-hept-6-ulosonate synthase: SVXHx_0749.
Step 5: Glycerone phosphate <=> D-Glyceraldehyde 3-phosphate. Reaction R01015 (tpiA, tpiA2), as in step 1 of reaction sequence 7.
Step 6: D-Glyceraldehyde 3-phosphate <=> 3-Phospho-D-glyceroyl phosphate. Reaction R01061 (gapa, gap2), as in step 2 of reaction sequence 7. Alternatively: Reaction R01063 (gap2), as in step 2 of reaction sequence 7.
Step 7: 3-Phospho-D-glyceroyl phosphate <=> 3-Phospho-D-glycerate. Reaction R01512 (pgk), as in step 3 of reaction sequence 7.
Step 8: 3-Phospho-D-glycerate <=> 2-Phospho-D-glycerate. Reaction R01518 (gpma, gpmi), as in step 4 of reaction sequence 7.
Step 9: 2-Phospho-D-glycerate <=> Phosphoenolpyruvate. Reaction R00658 (eno), as in step 5 of reaction sequence 7.
Step 10: Phosphoenolpyruvate <=> Pyruvate. Reaction R00200 (pyk), as in step 6 of reaction sequence 7.

## Reaction sequence 40
Step 1: 5-Phospho-alpha-D-ribose 1-diphosphate <=> 1-(5-Phospho-D-ribosyl)-ATP. 1-(5-Phospho-D-ribosyl)-ATP + Diphosphate <=> ATP + 5-Phospho-alpha-D-ribose 1-diphosphate (R01071, EC 2.4.2.17). Catalysed by ATP phosphoribosyltransferase: hisg (SVXHx_0164).
Step 2: 1-(5-Phospho-D-ribosyl)-ATP <=> Phosphoribosyl-AMP. 1-(5-Phospho-D-ribosyl)-ATP + H2O <=> Phosphoribosyl-AMP + Diphosphate (R04035, EC 3.6.1.31). Catalysed by phosphoribosyl-ATP pyrophosphohydrolase: hisi (SVXHx_0390).

This pathway is Metabolic pathways - Haloferax volcanii SVX82.
KEGG pathway hln01100
